One subsystem of Lactobacillus salivarius strain 866_LSAL (Tjmoutinho/Lactobacillus), a genome-scale metabolic model of Ligilactobacillus salivarius: 3 reactions and 6 genes.
The model file names no subsystems; reactions are grouped by the subsystem or pathway that their identifiers have in BiGG, VMH, KEGG or MetaCyc, so a group may be only a fragment of its pathway.

reaction | equation | compartment | EC | gene rule | PMID
(S)-3-Hydroxybutanoyl-CoA:NAD+ oxidoreductase | NAD + (S)-3-Hydroxybutyryl-CoA <=> NADH + H+ + Acetoacetyl-CoA | cytosol | 1.1.1.211, 1.1.1.35 | (1624_._27_._peg_._1558 or 1624_._27_._peg_._1559) or (1624_._27_._peg_._1558 or 1624_._27_._peg_._1559) | -
primary_alcohol:NAD+ oxidoreductase | NAD + 1-Alcohol <=> NADH + H+ + RCHO | cytosol | 1.1.1.1, 1.1.1.71 | 1624_._27_._peg_._1288 or 1624_._27_._peg_._1825 or 1624_._27_._peg_._441 or 1624_._27_._peg_._904 | -
Acetyl-CoA:acetyl-CoA C-acetyltransferase | 2 Acetyl-CoA => CoA + Acetoacetyl-CoA | cytosol | 2.3.1.9 | - | -

Genes: 1624_._27_._peg_._1558, 1624_._27_._peg_._1559, 1624_._27_._peg_._1288, 1624_._27_._peg_._1825, 1624_._27_._peg_._441, 1624_._27_._peg_._904

Subsystem: Fatty Acid Degradation